Pathway: Glycine, serine and threonine metabolism - Escherichia coli APEC O1 (APEC)
KEGG pathway ecv00260
Organism: Escherichia coli APEC O1 (APEC) (Prokaryotes > Bacteria > Enterobacteria > Escherichia)
Genes are placed on KEGG's reference pathway by orthology. The organism may not use every step.
Class: Metabolism > Amino acid metabolism

Serine is derived from 3-phospho-D-glycerate, an intermediate of glycolysis, and glycine is derived from serine. Threonine is an essential amino acid, which animals cannot synthesize. In bacteria and plants, threonine is derived from aspartate.

Threonine biosynthesis, aspartate => homoserine => threonine (module M00018, complete in this genome):
(1) L-Aspartate => 4-Phospho-L-aspartate. ATP + L-Aspartate <=> ADP + 4-Phospho-L-aspartate (R00480, EC 2.7.2.4). Catalysed by aspartate kinase: lysC (APECO1_2444); bifunctional aspartokinase / homoserine dehydrogenase 1: thrA (APECO1_1976); bifunctional aspartokinase / homoserine dehydrogenase 2: metL (APECO1_2531).
(2) 4-Phospho-L-aspartate => L-Aspartate 4-semialdehyde. L-Aspartate 4-semialdehyde + Orthophosphate + NADP+ <=> 4-Phospho-L-aspartate + NADPH + H+ (R02291, EC 1.2.1.11). Catalysed by aspartate-semialdehyde dehydrogenase: asd (APECO1_3024).
(3) L-Aspartate 4-semialdehyde <=> L-Homoserine. L-Homoserine + NAD+ <=> L-Aspartate 4-semialdehyde + NADH + H+ (R01773, EC 1.1.1.3). Catalysed by bifunctional aspartokinase / homoserine dehydrogenase 1: thrA; bifunctional aspartokinase / homoserine dehydrogenase 2: metL. Alternatively: L-Homoserine + NADP+ <=> L-Aspartate 4-semialdehyde + NADPH + H+ (R01775, EC 1.1.1.3). Catalysed by bifunctional aspartokinase / homoserine dehydrogenase 1: thrA; bifunctional aspartokinase / homoserine dehydrogenase 2: metL.
(4) L-Homoserine => O-Phospho-L-homoserine. ATP + L-Homoserine <=> ADP + O-Phospho-L-homoserine (R01771, EC 2.7.1.39). Catalysed by homoserine kinase: thrB (APECO1_1975).
(5) O-Phospho-L-homoserine => L-Threonine. O-Phospho-L-homoserine + H2O <=> L-Threonine + Orthophosphate (R01466, EC 4.2.3.1). Catalysed by threonine synthase: thrC (APECO1_1974).

Serine biosynthesis, glycerate-3P => serine (module M00020, complete in this genome):
(1) 3-Phospho-D-glycerate <=> 3-Phosphonooxypyruvate. 3-Phospho-D-glycerate + NAD+ <=> 3-Phosphonooxypyruvate + NADH + H+ (R01513, EC 1.1.1.95). Catalysed by D-3-phosphoglycerate dehydrogenase / 2-oxoglutarate reductase: serA (APECO1_3616), APECO1_3693.
(2) 3-Phosphonooxypyruvate <=> O-Phospho-L-serine. O-Phospho-L-serine + 2-Oxoglutarate <=> 3-Phosphonooxypyruvate + L-Glutamate (R04173, EC 2.6.1.52). Catalysed by phosphoserine aminotransferase: serC (APECO1_19).
(3) O-Phospho-L-serine => L-Serine. O-Phospho-L-serine + H2O <=> L-Serine + Orthophosphate (R00582, EC 3.1.3.3). Catalysed by phosphoserine phosphatase: serB (APECO1_1993).

Betaine biosynthesis, choline => betaine (module M00555, complete in this genome):
(1) Choline => Betaine aldehyde. Choline + Acceptor <=> Betaine aldehyde + Reduced acceptor (R01025, EC 1.1.99.1). Catalysed by choline dehydrogenase: betA (APECO1_1679).
(2) Betaine aldehyde => Betaine. Betaine aldehyde + NAD+ + H2O <=> Betaine + NADH + 2 H+ (R02565, EC 1.2.1.8). Catalysed by betaine-aldehyde dehydrogenase: betB (APECO1_1678). Alternatively: Betaine aldehyde + NADP+ + H2O <=> Betaine + NADPH + 2 H+ (R02566, EC 1.2.1.8). Catalysed by betaine-aldehyde dehydrogenase: betB.

Glycine cleavage system (module M00621, complete in this genome):
(1) Glycine + Lipoylprotein <=> [Protein]-S8-aminomethyldihydrolipoyllysine + CO2 (R03425, EC 1.4.4.2). Catalysed by glycine cleavage system P protein (glycine dehydrogenase): gcvP (APECO1_3625).
(2) [Protein]-S8-aminomethyldihydrolipoyllysine + Tetrahydrofolate <=> Dihydrolipoylprotein + 5,10-Methylenetetrahydrofolate + Ammonia (R04125, EC 2.1.2.10). Catalysed by glycine cleavage system T protein (aminomethyltransferase): gcvT (APECO1_3623).
(3) Dihydrolipoylprotein => Lipoylprotein. Dihydrolipoylprotein + NAD+ <=> Lipoylprotein + NADH + H+ (R03815, EC 1.8.1.4). Catalysed by dihydrolipoyl dehydrogenase: lpd (APECO1_1869), APECO1_2408.
(4) From the substrate of step 2: Glycine + Tetrahydrofolate => Ammonia + 5,10-Methylenetetrahydrofolate. Glycine + Tetrahydrofolate + NAD+ <=> 5,10-Methylenetetrahydrofolate + Ammonia + CO2 + NADH + H+ (R01221, EC 1.4.1.27). Catalysed by glycine cleavage system P protein (glycine dehydrogenase): gcvP; dihydrolipoyl dehydrogenase: lpd, APECO1_2408; glycine cleavage system T protein (aminomethyltransferase): gcvT; glycine cleavage system H protein: gcvH (APECO1_3624).

Further reactions:
Glycine <=> L-Serine. 5,10-Methylenetetrahydrofolate + Glycine + H2O <=> Tetrahydrofolate + L-Serine (R00945, EC 2.1.2.1). Catalysed by glycine hydroxymethyltransferase: glyA (APECO1_3980).
L-Serine => Pyruvate. L-Serine <=> Pyruvate + Ammonia (R00220, EC 4.3.1.17, 4.3.1.19). Catalysed by L-serine dehydratase: tdcG (APECO1_3312), sdaB (APECO1_3734), sdaA (APECO1_871); threonine dehydratase: ilvA (APECO1_2699), tdcB (APECO1_3307).
L-Threonine <=> Glycine. L-Threonine <=> Glycine + Acetaldehyde (R00751, EC 4.1.2.48). Catalysed by threonine aldolase: ybjU (APECO1_1224).
Glycine <=> L-2-Amino-3-oxobutanoic acid. Acetyl-CoA + Glycine <=> CoA + L-2-Amino-3-oxobutanoic acid (R00371, EC 2.3.1.29). Catalysed by glycine C-acetyltransferase: kbl (APECO1_2838).
Glycine <=> L-Allothreonine. L-Allothreonine <=> Glycine + Acetaldehyde (R06171, EC 4.1.2.48). Catalysed by threonine aldolase: ybjU.
L-Allothreonine => L-2-Amino-3-oxobutanoic acid. L-Allothreonine + NADP+ <=> L-2-Amino-3-oxobutanoic acid + NADPH + H+ (R10851, EC 1.1.1.381). Catalysed by 3-hydroxy acid dehydrogenase / malonic semialdehyde reductase: ydfG (APECO1_6592).
L-Threonine => 2-Oxobutanoate. L-Threonine <=> 2-Oxobutanoate + Ammonia (R00996, EC 4.3.1.19). Catalysed by threonine dehydratase: ilvA, tdcB.
L-Threonine => L-2-Amino-3-oxobutanoic acid. L-Threonine + NAD+ <=> L-2-Amino-3-oxobutanoic acid + NADH + H+ (R01465, EC 1.1.1.103). Catalysed by threonine 3-dehydrogenase: tdh (APECO1_2839).
L-Serine <=> D-Serine (R00589, EC 5.1.1.10). Catalysed by amino-acid racemase: ygeA (APECO1_3666).
D-Serine <=> Pyruvate. D-Serine <=> Pyruvate + Ammonia (R00221, EC 4.3.1.18). Catalysed by D-serine dehydratase: dsdA (APECO1_4170).
L-Serine => Phosphatidylserine. CDP-diacylglycerol + L-Serine <=> CMP + Phosphatidylserine (R01800, EC 2.7.8.8). Catalysed by CDP-diacylglycerol---serine O-phosphatidyltransferase: pssA (APECO1_3947).
L-Serine => L-Tryptophan. L-Serine + Indoleglycerol phosphate <=> L-Tryptophan + D-Glyceraldehyde 3-phosphate + H2O (R02722, EC 4.2.1.20). Catalysed by tryptophan synthase alpha chain: trpA (APECO1_421); tryptophan synthase beta chain: trpB (APECO1_422).
D-Glycerate <=> Hydroxypyruvate. D-Glycerate + NAD+ <=> Hydroxypyruvate + NADH + H+ (R01388, EC 1.1.1.81). Catalysed by glyoxylate/hydroxypyruvate/2-ketogluconate reductase: tkrA (APECO1_2895); glyoxylate/hydroxypyruvate reductase: ycdW (APECO1_118).
D-Glycerate <=> Hydroxypyruvate. D-Glycerate + NADP+ <=> Hydroxypyruvate + NADPH + H+ (R01392, EC 1.1.1.79, 1.1.1.81). Catalysed by glyoxylate/hydroxypyruvate/2-ketogluconate reductase: tkrA; glyoxylate/hydroxypyruvate reductase: ycdW.
D-Glycerate => 2-Phospho-D-glycerate. D-Glycerate + ATP <=> 2-Phospho-D-glycerate + ADP (R08572, EC 2.7.1.165). Catalysed by glycerate 2-kinase: glxK (APECO1_1501), gclK (APECO1_2098), garK (APECO1_3303).
2-Phospho-D-glycerate <=> 3-Phospho-D-glycerate (R01518, EC 5.4.2.11, 5.4.2.12). Catalysed by 2,3-bisphosphoglycerate-dependent phosphoglycerate mutase: gpmA (APECO1_1333); 2,3-bisphosphoglycerate-independent phosphoglycerate mutase: yibO (APECO1_2843); 2,3-bisphosphoglycerate-dependent phosphoglycerate mutase: gpmB (APECO1_1984).

Compounds on the reference map, across all species:
CO2; Ammonia; Pyruvate; Glycine; Glyoxylate; L-Aspartate; L-Serine; L-Tryptophan; L-Cysteine; Tetrahydrofolate; 2-Oxobutanoate; Choline; 5,10-Methylenetetrahydrofolate; Hydroxypyruvate; L-Threonine; 3-Phospho-D-glycerate; Sarcosine; D-Glycerate; L-Homoserine; Creatine; 5-Aminolevulinate; L-Aspartate 4-semialdehyde; Methylglyoxal; Betaine aldehyde; Guanidinoacetate; 2-Phospho-D-glycerate; Betaine; D-Serine; 1,3-Diaminopropane; O-Phospho-L-serine; N,N-Dimethylglycine; O-Phospho-L-homoserine; [Protein]-S8-aminomethyldihydrolipoyllysine; Aminoacetone; Lipoylprotein; L-Cystathionine; Phosphatidylserine; Dihydrolipoylprotein; 4-Phospho-L-aspartate; (R)-1-Aminopropan-2-ol; 3-Phosphonooxypyruvate; L-2,4-Diaminobutanoate; L-2-Amino-3-oxobutanoic acid; L-Allothreonine; Ectoine; N(gamma)-Acetyldiaminobutyrate; 5-Hydroxyectoine; N(alpha)-Acetyl-L-2,4-diaminobutyrate

Modules complete in this genome:
Serine biosynthesis, glycerate-3P => serine (M00020)
Threonine biosynthesis, aspartate => homoserine => threonine (M00018)
Betaine biosynthesis, choline => betaine (M00555)
Glycine cleavage system (M00621)

Related pathways:
Glycolysis / Gluconeogenesis; Citrate cycle (TCA cycle); Purine metabolism; Alanine, aspartate and glutamate metabolism; Cysteine and methionine metabolism; Valine, leucine and isoleucine biosynthesis; Lysine biosynthesis; Arginine and proline metabolism; Cyanoamino acid metabolism; D-Amino acid metabolism; Glycerophospholipid metabolism; Sphingolipid metabolism; Pyruvate metabolism; Glyoxylate and dicarboxylate metabolism; Propanoate metabolism; Methane metabolism; Porphyrin metabolism; Sulfur metabolism
